KBase model GCF_000225445.1: Cofactor and Prosthetic Group Biosynthesis
Organism: Buchnera aphidicola str. Ak (Acyrthosiphon kondoi)
4 reactions and 2 genes.
The model file names no subsystems; reactions are grouped by the subsystem or pathway that their identifiers have in BiGG, VMH, KEGG or MetaCyc, so a group may be only a fragment of its pathway.

1. Biotin synthase, EC 2.8.1.6
   S-Adenosyl-L-methionine + S + Dethiobiotin -> L-Methionine + H+ + BIOT + 5'-Deoxyadenosine  (cytosol)
   Genes: BAKON_RS01475

2. 2C-methyl-D-erythritol 2,4 cyclodiphosphate dehydratase
   NADH + H+ + 2-C-methyl-D-erythritol2-4-cyclodiphosphate -> H2O + NAD + 1-Hydroxy-2-methyl-2-butenyl 4-diphosphate  (cytosol)
   Genes: BAKON_RS01455

3. protoporphyrinogen oxidase (anaerobic), EC 1.3.3.4
   3 Fumarate + ProtoporphyrinogenIX -> 3 Succinate + Protoporphyrin  (cytosol)

4. thiazole phosphate synthesis
   ATP + L-Tyrosine + L-Cysteine + 1-deoxy-D-xylulose5-phosphate -> H2O + CO2 + PPi + AMP + L-Alanine + 2 H+ + 4-Methyl-5--2-phosphoethyl-thiazole + 4-Hydroxy-benzylalcohol  (cytosol)

Genes: BAKON_RS01475, BAKON_RS01455